# Cardiolipin Biosynthesis CL(14:0/18:2(9Z,12Z)/20:5(5Z,8Z,11Z,14Z,17Z)/20:5(5Z,8Z,11Z,14Z,17Z)) (SMP0083234, PW084252)

Organism: Caenorhabditis elegans
Category: Metabolite Pathway / Metabolic

## Description
Cardiolipin (CL) is an important component of the inner mitochondrial membrane where it constitutes about 20% of the total lipid composition. It is essential for the optimal function of numerous enzymes that are involved in mitochondrial energy metabolism (Wikipedia). Cardiolipin biosynthesis occurs mainly in the mitochondria, but there also exists an alternative synthesis route for CDP-diacylglycerol that takes place in the endoplasmic reticulum. This second route may supplement this pathway. All membrane-localized enzymes are coloured dark green in the image. First, dihydroxyacetone phosphate (or glycerone phosphate) from glycolysis is used by the cytosolic enzyme glycerol-3-phosphate dehydrogenase [NAD(+)] to synthesize sn-glycerol 3-phosphate. Second, the mitochondrial outer membrane enzyme glycerol-3-phosphate acyltransferase esterifies an acyl-group to the sn-1 position of sn-glycerol 3-phosphate to form 1-acyl-sn-glycerol 3-phosphate (lysophosphatidic acid or LPA). Third, the enzyme 1-acyl-sn-glycerol-3-phosphate acyltransferase converts LPA into phosphatidic acid (PA or 1,2-diacyl-sn-glycerol 3-phosphate) by esterifying an acyl-group to the sn-2 position of the glycerol backbone. PA is then transferred to the inner mitochondrial membrane to continue cardiolipin synthesis. Fourth, magnesium-dependent phosphatidate cytidylyltransferase catalyzes the conversion of PA into CDP-diacylglycerol. Fifth, CDP-diacylglycerol--glycerol-3-phosphate 3-phosphatidyltransferase synthesizes phosphatidylglycerophosphate (PGP). Sixth, phosphatidylglycerophosphatase and protein-tyrosine phosphatase dephosphorylates PGP to form phosphatidylglycerol (PG). Last, cardiolipin synthase catalyzes the synthesis of cardiolipin by transferring a phosphatidyl group from a second CDP-diacylglycerol to PG.

## Steps
1. NADH + Dihydroxyacetone phosphate + Hydrogen Ion => NAD + Glycerol 3-phosphate; catalyst: Glycerol-3-phosphate dehydrogenase [NAD(+)], cytoplasmic (gpdh-2)
2. Tetradecanoyl-CoA + Glycerol 3-phosphate => Coenzyme A + LPA(14:0/0:0); catalyst: Probable glycerol-3-phosphate acyltransferase, mitochondrial (acl-6)
3. Linoleoyl-CoA + LPA(14:0/0:0) => Coenzyme A + PA(14:0/18:2(9Z,12Z)); catalyst: Putative 1-acyl-sn-glycerol-3-phosphate acyltransferase acl-1 (acl-1)
4. Transport: PA(14:0/18:2(9Z,12Z)) [Mitochondrial Outer Membrane] => PA(14:0/18:2(9Z,12Z)) [Mitochondrial Inner Membrane]
5. Cytidine triphosphate + PA(14:0/18:2(9Z,12Z)) => CDP-DG(14:0/18:2(9Z,12Z)) + Pyrophosphate; catalyst: Phosphatidate cytidylyltransferase (cdgs-1); EC 2.7.7.41
6. CDP-DG(14:0/18:2(9Z,12Z)) + Glycerol 3-phosphate => PGP(14:0/18:2(9Z,12Z)) + Cytidine monophosphate; catalyst: CDP-diacylglycerol--glycerol-3-phosphate 3-phosphatidyltransferase (pgs-1); EC 2.7.8.5
7. PGP(14:0/18:2(9Z,12Z)) + Water => PG(14:0/18:2(9Z,12Z)) + Phosphate; catalyst: Uncharacterized protein (F13D11.3)
8. PG(14:0/18:2(9Z,12Z)) + CDP-DG(20:5(5Z,8Z,11Z,14Z,17Z)/20:5(5Z,8Z,11Z,14Z,17Z)) => Cytidine monophosphate + CL(14:0/18:2(9Z,12Z)/20:5(5Z,8Z,11Z,14Z,17Z)/20:5(5Z,8Z,11Z,14Z,17Z)); catalyst: Probable cardiolipin synthase (CMP-forming) (crls-1)

## Linked pathways
Glycolysis via Dihydroxyacetone phosphate

## Proteins
Probable glycerol-3-phosphate dehydrogenase 2 (gpdh-2, P34517); Probable cardiolipin synthase (CMP-forming) (crls-1, O01916); Uncharacterized protein (F13D11.3, Q19388); CDP-diacylglycerol--glycerol-3-phosphate 3-phosphatidyltransferase (pgs-1, Q9BL79); Phosphatidate cytidylyltransferase (cdgs-1, P53439); Putative 1-acyl-sn-glycerol-3-phosphate acyltransferase acl-1 (acl-1, Q93841); Probable glycerol-3-phosphate acyltransferase, mitochondrial (acl-6, Q22949)

## Metabolites
CDP-DG(14:0/18:2(9Z,12Z)); CDP-DG(20:5(5Z,8Z,11Z,14Z,17Z)/20:5(5Z,8Z,11Z,14Z,17Z)); CL(14:0/18:2(9Z,12Z)/20:5(5Z,8Z,11Z,14Z,17Z)/20:5(5Z,8Z,11Z,14Z,17Z)); Coenzyme A; Cytidine monophosphate; Cytidine triphosphate; Dihydroxyacetone phosphate; Glycerol 3-phosphate; Hydrogen Ion; LPA(14:0/0:0); Linoleoyl-CoA; NAD; NADH; PA(14:0/18:2(9Z,12Z)); PG(14:0/18:2(9Z,12Z)); PGP(14:0/18:2(9Z,12Z)); Phosphate; Pyrophosphate; Tetradecanoyl-CoA; Water

## References
PMID 22409430, PMID 28978773, PMID 26121959, PMID 7906398, PMID 9851916, PMID 24449268